CoA synthesis in Bacteroides xylanisolvens XB1A
Subsystem of AGORA 1.03 Bacteroides xylanisolvens XB1A, a genome-scale metabolic model of Bacteroides xylanisolvens XB1A. It holds 10 reactions and 8 genes.

1. acyl-carrier protein synthase (ACPS1), EC 2.7.8.7
   apoprotein + CoA => acyl carrier protein + H+ + adenosine 3,5-bismonophosphate(4-)  (cytosol)

2. 3-methyl-2-oxobutanoate hydroxymethyltransferase (MOHMT), EC 2.1.2.11
   3-methyl-2-oxobutanoate + H2O + 5,10-Methylenetetrahydrofolate => 2-Dehydropantoate + 5,6,7,8-Tetrahydrofolate  (cytosol)
   Genes: 657309.4.peg.2470

3. 2 dehydropantoate 2 reductase (DPRr)
   2-Dehydropantoate + H+ + NADPH <=> NADP+ + (R)-Pantoate  (cytosol)
   Genes: 657309.4.peg.1034 or 657309.4.peg.4806

4. pantothenate synthase (PANTS), EC 6.3.2.1
   beta-alanine + ATP + (R)-Pantoate => AMP + H+ + (R)-Pantothenate + Diphosphate  (cytosol)
   Genes: 657309.4.peg.2267

5. Pantothenate Kinase (PNTK), EC 2.7.1.33
   ATP + (R)-Pantothenate => D-4-Phosphopantothenate + ADP + H+  (cytosol)
   Genes: 657309.4.peg.2346

6. Phosphopantothenate-Cysteine Ligase (PPNCL3), EC 6.3.2, 6.3.2.5
   D-4-Phosphopantothenate + ATP + L-cysteine => N-((R)-4-Phosphopantothenoyl)-L-cysteine + AMP + H+ + Diphosphate  (cytosol)
   Genes: 657309.4.peg.3320

7. Phosphopantothenoylcysteine Decarboxylase (PPCDC), EC 4.1.1.36
   N-((R)-4-Phosphopantothenoyl)-L-cysteine + H+ => CO2 + Pantetheine 4-phosphate  (cytosol)
   Genes: 657309.4.peg.3320

8. Phosphopantetheine Adenylyltransferase (Ec 2.7.7.3) (PTPAT)
   ATP + H+ + Pantetheine 4-phosphate => Dephospho-CoA + Diphosphate  (cytosol)
   Genes: 657309.4.peg.920

9. Dephospho Coenzyme A Kinase (DPCOAK), EC 2.7.1.24
   ATP + Dephospho-CoA => ADP + CoA + H+  (cytosol)
   Genes: 657309.4.peg.2641

10. (R)-4-Phosphopantothenate:L-Cysteine Ligase Ec:6.3.2.5 (r0671)
   D-4-Phosphopantothenate + CTP + L-cysteine => N-((R)-4-Phosphopantothenoyl)-L-cysteine + CMP + H+ + Diphosphate  (cytosol)
   Genes: 657309.4.peg.3320